# Biosynthesis of cofactors - Candidatus Planktophila dulcis
KEGG pathway plak01240
Organism: Candidatus Planktophila dulcis (Prokaryotes > Bacteria > Actinomycetota > Planktophila)
Projected from a reference pathway through KEGG orthologs, so not all of it need apply to this organism.
Class: Pathway map

[Pyrimidine ribonucleotide biosynthesis, UMP => UDP/UTP,CDP/CTP (module M00052, complete in this genome)]
(1) UMP <=> UDP. ATP + UMP <=> ADP + UDP (R00158, EC 2.7.4.22). Catalysed by uridylate kinase: A1s21155_04595.
(2) UDP <=> UTP. ATP + UDP <=> ADP + UTP (R00156, EC 2.7.4.6). Catalysed by nucleoside-diphosphate kinase: A1s21155_04735.
(3) UTP => CTP. ATP + UTP + Ammonia <=> ADP + Orthophosphate + CTP (R00571, EC 6.3.4.2). Catalysed by CTP synthase: A1s21155_03270. Alternatively: ATP + UTP + L-Glutamine + H2O <=> ADP + Orthophosphate + CTP + L-Glutamate (R00573, EC 6.3.4.2). Catalysed by CTP synthase: A1s21155_03270.
(4) CTP <=> CDP. ATP + CDP <=> ADP + CTP (R00570, EC 2.7.4.6). Catalysed by nucleoside-diphosphate kinase: A1s21155_04735.

[NAD biosynthesis, aspartate => quinolinate => NAD (module M00115, complete in this genome)]
(1) L-Aspartate => Iminoaspartate. L-Aspartate + Oxygen <=> Iminoaspartate + Hydrogen peroxide (R00481, EC 1.4.3.16). Catalysed by L-aspartate oxidase: A1s21155_06160.
(2) Iminoaspartate => Quinolinate. Quinolinate + 2 H2O + Orthophosphate <=> Iminoaspartate + Glycerone phosphate (R04292, EC 2.5.1.72). Catalysed by quinolinate synthase: A1s21155_03945.
(3) Quinolinate => Nicotinate D-ribonucleotide. Nicotinate D-ribonucleotide + Diphosphate + CO2 <=> Quinolinate + 5-Phospho-alpha-D-ribose 1-diphosphate (R03348, EC 2.4.2.19). Catalysed by nicotinate-nucleotide pyrophosphorylase (carboxylating): A1s21155_06155.
(4) Nicotinate D-ribonucleotide => Deamino-NAD+. ATP + Nicotinate D-ribonucleotide <=> Diphosphate + Deamino-NAD+ (R03005, EC 2.7.7.18). Catalysed by nicotinate-nucleotide adenylyltransferase: A1s21155_02040.
(5) Deamino-NAD+ => NAD+. ATP + Deamino-NAD+ + L-Glutamine + H2O <=> AMP + Diphosphate + NAD+ + L-Glutamate (R00257, EC 6.3.5.1). Catalysed by NAD+ synthase (glutamine-hydrolysing): A1s21155_01760.

[Coenzyme A biosynthesis, pantothenate => CoA (module M00120, complete in this genome)]
(1) Pantothenate => D-4'-Phosphopantothenate. ATP + Pantothenate <=> ADP + D-4'-Phosphopantothenate (R03018, EC 2.7.1.33). Catalysed by type III pantothenate kinase: A1s21155_06150.
(2) D-4'-Phosphopantothenate => (R)-4'-Phosphopantothenoyl-L-cysteine. CTP + D-4'-Phosphopantothenate + L-Cysteine <=> CMP + Diphosphate + (R)-4'-Phosphopantothenoyl-L-cysteine (R04231, EC 6.3.2.5). Catalysed by phosphopantothenoylcysteine decarboxylase / phosphopantothenate---cysteine ligase: A1s21155_03540.
(3) (R)-4'-Phosphopantothenoyl-L-cysteine => Pantetheine 4'-phosphate. (R)-4'-Phosphopantothenoyl-L-cysteine <=> Pantetheine 4'-phosphate + CO2 (R03269, EC 4.1.1.36). Catalysed by phosphopantothenoylcysteine decarboxylase / phosphopantothenate---cysteine ligase: A1s21155_03540.
(4) Pantetheine 4'-phosphate => Dephospho-CoA. ATP + Pantetheine 4'-phosphate <=> Diphosphate + Dephospho-CoA (R03035, EC 2.7.7.3). Catalysed by pantetheine-phosphate adenylyltransferase: A1s21155_04320.
(5) Dephospho-CoA => CoA. ATP + Dephospho-CoA <=> ADP + CoA (R00130, EC 2.7.1.24). Catalysed by dephospho-CoA kinase: A1s21155_03020.

[Adenine ribonucleotide biosynthesis, IMP => ADP,ATP (module M00049, complete in this genome)]
(1) IMP => N6-(1,2-Dicarboxyethyl)-AMP. GTP + IMP + L-Aspartate <=> GDP + Orthophosphate + N6-(1,2-Dicarboxyethyl)-AMP (R01135, EC 6.3.4.4). Catalysed by adenylosuccinate synthase: A1s21155_06415.
(2) N6-(1,2-Dicarboxyethyl)-AMP => AMP. N6-(1,2-Dicarboxyethyl)-AMP <=> Fumarate + AMP (R01083, EC 4.3.2.2). Catalysed by adenylosuccinate lyase: A1s21155_06405.
(3) AMP => ADP. ATP + AMP <=> 2 ADP (R00127, EC 2.7.4.3). Catalysed by adenylate kinase: A1s21155_05585.
(4) ADP => ATP. ATP + NDP <=> ADP + Nucleoside triphosphate (R00331, EC 2.7.4.6). Catalysed by nucleoside-diphosphate kinase: A1s21155_04735.

[Lipoic acid biosynthesis, plants and bacteria, octanoyl-ACP => dihydrolipoyl-E2/H (module M00881, complete in this genome)]
(1) Octanoyl-[acp] => [Lipoyl-carrier protein E2]-N6-octanoyl-L-lysine. Octanoyl-[acp] + Lipoyl-carrier protein E2 <=> [Lipoyl-carrier protein E2]-N6-octanoyl-L-lysine + Acyl-carrier protein (R12427, EC 2.3.1.181). Catalysed by lipoyl(octanoyl) transferase: A1s21155_04020.
(2) [Lipoyl-carrier protein E2]-N6-octanoyl-L-lysine => Enzyme N6-(dihydrolipoyl)lysine. [Lipoyl-carrier protein E2]-N6-octanoyl-L-lysine + [Fe-S] cluster scaffold protein carrying a [4Fe-4S]2+ cluster + 2 S-Adenosyl-L-methionine + 2 Reduced [2Fe-2S] ferredoxin + 8 H+ <=> Enzyme N6-(dihydrolipoyl)lysine + [Fe-S] cluster scaffold protein + 2 Hydrogen sulfide + 4 Fe2+ + 2 L-Methionine + 2 5'-Deoxyadenosine + 2 Oxidized [2Fe-2S] ferredoxin (R12423, EC 2.8.1.8). Catalysed by lipoyl synthase: A1s21155_04025.
(3) From the substrate of step 1: Octanoyl-[acp] => [Glycine cleavage system H]-N6-octanoyl-L-lysine. Octanoyl-[acp] + Glycine cleavage system H <=> [Glycine cleavage system H]-N6-octanoyl-L-lysine + Acyl-carrier protein (R12428, EC 2.3.1.181). Catalysed by lipoyl(octanoyl) transferase: A1s21155_04020.
(4) [Glycine cleavage system H]-N6-octanoyl-L-lysine => Dihydrolipoylprotein. [Glycine cleavage system H]-N6-octanoyl-L-lysine + [Fe-S] cluster scaffold protein carrying a [4Fe-4S]2+ cluster + 2 S-Adenosyl-L-methionine + 2 Reduced [2Fe-2S] ferredoxin + 8 H+ <=> Dihydrolipoylprotein + [Fe-S] cluster scaffold protein + 2 Hydrogen sulfide + 4 Fe2+ + 2 L-Methionine + 2 5'-Deoxyadenosine + 2 Oxidized [2Fe-2S] ferredoxin (R12424, EC 2.8.1.8). Catalysed by lipoyl synthase: A1s21155_04025.

[Riboflavin biosynthesis, plants and bacteria, GTP => riboflavin/FMN/FAD (module M00125, partly present)]
(1) GTP => 2,5-Diamino-6-(5-phospho-D-ribosylamino)pyrimidin-4(3H)-one. GTP + 4 H2O <=> Formate + 2,5-Diamino-6-(5-phospho-D-ribosylamino)pyrimidin-4(3H)-one + 2 Orthophosphate (R00425, EC 3.5.4.25). Catalysed by 3,4-dihydroxy 2-butanone 4-phosphate synthase / GTP cyclohydrolase II: A1s21155_02445.
(2) 2,5-Diamino-6-(5-phospho-D-ribosylamino)pyrimidin-4(3H)-one => 5-Amino-6-(5'-phosphoribosylamino)uracil. 2,5-Diamino-6-(5-phospho-D-ribosylamino)pyrimidin-4(3H)-one + H2O <=> 5-Amino-6-(5'-phosphoribosylamino)uracil + Ammonia (R03459, EC 3.5.4.26). Catalysed by diaminohydroxyphosphoribosylaminopyrimidine deaminase / 5-amino-6-(5-phosphoribosylamino)uracil reductase: A1s21155_02435.
(3) 5-Amino-6-(5'-phosphoribosylamino)uracil => 5-Amino-6-(5'-phospho-D-ribitylamino)uracil. 5-Amino-6-(5'-phospho-D-ribitylamino)uracil + NADP+ <=> 5-Amino-6-(5'-phosphoribosylamino)uracil + NADPH + H+ (R03458, EC 1.1.1.193). Catalysed by diaminohydroxyphosphoribosylaminopyrimidine deaminase / 5-amino-6-(5-phosphoribosylamino)uracil reductase: A1s21155_02435.
(4) 5-Amino-6-(5'-phospho-D-ribitylamino)uracil => 5-Amino-6-(1-D-ribitylamino)uracil. Reaction R07280. No gene is listed for this step.
(5) New starting compound: D-Ribulose 5-phosphate => L-3,4-Dihydroxybutan-2-one 4-phosphate. D-Ribulose 5-phosphate <=> L-3,4-Dihydroxybutan-2-one 4-phosphate + Formate (R07281, EC 4.1.99.12). Catalysed by 3,4-dihydroxy 2-butanone 4-phosphate synthase / GTP cyclohydrolase II: A1s21155_02445.
(6) 5-Amino-6-(1-D-ribitylamino)uracil + L-3,4-Dihydroxybutan-2-one 4-phosphate => 6,7-Dimethyl-8-(D-ribityl)lumazine. 5-Amino-6-(1-D-ribitylamino)uracil + L-3,4-Dihydroxybutan-2-one 4-phosphate <=> 6,7-Dimethyl-8-(D-ribityl)lumazine + 2 H2O + Orthophosphate (R04457, EC 2.5.1.78). Catalysed by 6,7-dimethyl-8-ribityllumazine synthase: A1s21155_02450.
(7) 6,7-Dimethyl-8-(D-ribityl)lumazine => Riboflavin. 2 6,7-Dimethyl-8-(D-ribityl)lumazine <=> Riboflavin + 5-Amino-6-(1-D-ribitylamino)uracil (R00066, EC 2.5.1.9). Catalysed by riboflavin synthase: A1s21155_02440.
(8) Riboflavin => FMN. ATP + Riboflavin <=> ADP + FMN (R00549, EC 2.7.1.26). Catalysed by riboflavin kinase / FMN adenylyltransferase: A1s21155_04495.
(9) FMN => FAD. ATP + FMN <=> Diphosphate + FAD (R00161, EC 2.7.7.2). Catalysed by riboflavin kinase / FMN adenylyltransferase: A1s21155_04495.

[Menaquinone biosynthesis, chorismate (+ polyprenyl-PP) => menaquinol (module M00116, partly present)]
(1) Chorismate <=> Isochorismate (R01717, EC 5.4.4.2). Catalysed by menaquinone-specific isochorismate synthase: A1s21155_06015.
(2) Isochorismate => 2-Succinyl-5-enolpyruvyl-6-hydroxy-3-cyclohexene-1-carboxylate. Isochorismate + 2-Oxoglutarate <=> 2-Succinyl-5-enolpyruvyl-6-hydroxy-3-cyclohexene-1-carboxylate + CO2 (R08165, EC 2.2.1.9). Catalysed by 2-succinyl-5-enolpyruvyl-6-hydroxy-3-cyclohexene-1-carboxylate synthase: A1s21155_06020.
(3) 2-Succinyl-5-enolpyruvyl-6-hydroxy-3-cyclohexene-1-carboxylate => (1R,6R)-6-Hydroxy-2-succinylcyclohexa-2,4-diene-1-carboxylate. Reaction R08166. No gene is listed for this step.
(4) (1R,6R)-6-Hydroxy-2-succinylcyclohexa-2,4-diene-1-carboxylate => 2-Succinylbenzoate. 2-Succinylbenzoate + H2O <=> (1R,6R)-6-Hydroxy-2-succinylcyclohexa-2,4-diene-1-carboxylate (R04031, EC 4.2.1.113). Catalysed by o-succinylbenzoate synthase: A1s21155_06025.
(5) 2-Succinylbenzoate => 2-Succinylbenzoyl-CoA. ATP + 2-Succinylbenzoate + CoA <=> AMP + Diphosphate + 2-Succinylbenzoyl-CoA (R04030, EC 6.2.1.26). Catalysed by o-succinylbenzoate---CoA ligase: A1s21155_06035.
(6) 2-Succinylbenzoyl-CoA => 1,4-Dihydroxy-2-naphthoyl-CoA. 2-Succinylbenzoyl-CoA <=> 1,4-Dihydroxy-2-naphthoyl-CoA + H2O (R07263, EC 4.1.3.36). Catalysed by naphthoate synthase: A1s21155_06030.
(7) 1,4-Dihydroxy-2-naphthoyl-CoA => 1,4-Dihydroxy-2-naphthoate. Reaction R07262. No gene is listed for this step.
(8) 1,4-Dihydroxy-2-naphthoate + all-trans-Polyprenyl diphosphate => Demethylmenaquinol. all-trans-Polyprenyl diphosphate + 1,4-Dihydroxy-2-naphthoate <=> Demethylmenaquinol + Diphosphate + CO2 (R10757, EC 2.5.1.74). Catalysed by 1,4-dihydroxy-2-naphthoate polyprenyltransferase: A1s21155_06040.
(9) Demethylmenaquinol => Menaquinol. Demethylmenaquinol + S-Adenosyl-L-methionine <=> Menaquinol + S-Adenosyl-L-homocysteine (R09736, EC 2.1.1.163). Catalysed by demethylmenaquinone methyltransferase / 2-methoxy-6-polyprenyl-1,4-benzoquinol methylase: A1s21155_06005.

[De novo pyrimidine biosynthesis, glutamine (+ PRPP) => UMP (module M00051, partly present)]
(1) L-Glutamine => Carbamoyl phosphate. 2 ATP + L-Glutamine + HCO3- + H2O <=> 2 ADP + Orthophosphate + L-Glutamate + Carbamoyl phosphate (R00575, EC 6.3.5.5). Catalysed by carbamoyl-phosphate synthase large subunit: A1s21155_03570; carbamoyl-phosphate synthase small subunit: A1s21155_03575.
(2) Carbamoyl phosphate => N-Carbamoyl-L-aspartate. Carbamoyl phosphate + L-Aspartate <=> Orthophosphate + N-Carbamoyl-L-aspartate (R01397, EC 2.1.3.2). Catalysed by aspartate carbamoyltransferase catalytic subunit: A1s21155_03585.
(3) N-Carbamoyl-L-aspartate => (S)-Dihydroorotate. (S)-Dihydroorotate + H2O <=> N-Carbamoyl-L-aspartate (R01993, EC 3.5.2.3). Catalysed by dihydroorotase: A1s21155_03580.
(4) (S)-Dihydroorotate => Orotate. (S)-Dihydroorotate + NAD+ <=> Orotate + H+ + NADH (R01869, EC 1.3.1.14). Catalysed by dihydroorotate dehydrogenase electron transfer subunit: A1s21155_03565; dihydroorotate dehydrogenase (NAD+) catalytic subunit: A1s21155_03560.
(5) Orotate + 5-Phospho-alpha-D-ribose 1-diphosphate => Orotidine 5'-phosphate. Orotidine 5'-phosphate + Diphosphate <=> Orotate + 5-Phospho-alpha-D-ribose 1-diphosphate (R01870, EC 2.4.2.10). Catalysed by orotate phosphoribosyltransferase: A1s21155_00055.
(6) Orotidine 5'-phosphate => UMP. Orotidine 5'-phosphate <=> UMP + CO2 (R00965, EC 4.1.1.23). Catalysed by orotidine-5'-phosphate decarboxylase: A1s21155_03555.

[NAD biosynthesis, tryptophan => quinolinate => NAD (module M00912, partly present)]
(1) L-Tryptophan => L-Formylkynurenine. L-Tryptophan + Oxygen <=> L-Formylkynurenine (R00678, EC 1.13.11.11). Catalysed by tryptophan 2,3-dioxygenase: A1s21155_06555.
(2) L-Formylkynurenine => L-Kynurenine. Reaction R01959. No gene is listed for this step.
(3) L-Kynurenine => 3-Hydroxy-L-kynurenine. Reaction R01960. No gene is listed for this step.
(4) 3-Hydroxy-L-kynurenine => 3-Hydroxyanthranilate. 3-Hydroxy-L-kynurenine + H2O <=> 3-Hydroxyanthranilate + L-Alanine (R02668, EC 3.7.1.3). Catalysed by kynureninase: A1s21155_06550.
(5) 3-Hydroxyanthranilate => 2-Amino-3-carboxymuconate semialdehyde. Reaction R02665. No gene is listed for this step.
(6) 2-Amino-3-carboxymuconate semialdehyde => Quinolinate. Quinolinate + H2O <=> 2-Amino-3-carboxymuconate semialdehyde (R04293). Non-enzymatic.
(7) Quinolinate => Nicotinate D-ribonucleotide. Reaction R03348 (A1s21155_06155), as in step 3 of module M00115.
(8) Nicotinate D-ribonucleotide => Deamino-NAD+. Reaction R03005 (A1s21155_02040), as in step 4 of module M00115.
(9) Deamino-NAD+ => NAD+. Reaction R00257 (A1s21155_01760), as in step 5 of module M00115.

[C1-unit interconversion, prokaryotes (module M00140, partly present)]
(1) Tetrahydrofolate => 5,10-Methylenetetrahydrofolate. 5,10-Methylenetetrahydrofolate + Glycine + H2O <=> Tetrahydrofolate + L-Serine (R00945, EC 2.1.2.1). Catalysed by glycine hydroxymethyltransferase: A1s21155_01235, A1s21155_04890.
(2) 5,10-Methylenetetrahydrofolate <=> 5,10-Methenyltetrahydrofolate. 5,10-Methylenetetrahydrofolate + NADP+ <=> 5,10-Methenyltetrahydrofolate + NADPH (R01220, EC 1.5.1.5). Catalysed by methylenetetrahydrofolate dehydrogenase (NADP+) / methenyltetrahydrofolate cyclohydrolase: A1s21155_05350.
(3) 5,10-Methenyltetrahydrofolate <=> 10-Formyltetrahydrofolate. 5,10-Methenyltetrahydrofolate + H2O <=> 10-Formyltetrahydrofolate + H+ (R01655, EC 3.5.4.9). Catalysed by methylenetetrahydrofolate dehydrogenase (NADP+) / methenyltetrahydrofolate cyclohydrolase: A1s21155_05350.
(4) 10-Formyltetrahydrofolate => Tetrahydrofolate. Reaction R00943. No gene is listed for this step.

[Pantothenate biosynthesis, valine/L-aspartate => pantothenate (module M00119, partly present)]
(1) L-Valine <=> 3-Methyl-2-oxobutanoic acid. L-Valine + 2-Oxoglutarate <=> 3-Methyl-2-oxobutanoic acid + L-Glutamate (R01214, EC 2.6.1.42). Catalysed by branched-chain amino acid aminotransferase: A1s21155_03765, A1s21155_04630.
(2) 3-Methyl-2-oxobutanoic acid => 2-Dehydropantoate. 5,10-Methylenetetrahydrofolate + 3-Methyl-2-oxobutanoic acid + H2O <=> Tetrahydrofolate + 2-Dehydropantoate (R01226, EC 2.1.2.11). Catalysed by 3-methyl-2-oxobutanoate hydroxymethyltransferase: A1s21155_01755.
(3) 2-Dehydropantoate => (R)-Pantoate. Reaction R02472. No gene is listed for this step.
(4) New starting compound: L-Aspartate => beta-Alanine. Reaction R00489. No gene is listed for this step.
(5) (R)-Pantoate + beta-Alanine => Pantothenate. ATP + (R)-Pantoate + beta-Alanine <=> AMP + Diphosphate + Pantothenate (R02473, EC 6.3.2.1). Catalysed by pantoate--beta-alanine ligase: A1s21155_06165.

[Further reactions]
- L-Glutamate => L-Glutamyl-tRNA(Glu). tRNA(Glu) + L-Glutamate + ATP <=> L-Glutamyl-tRNA(Glu) + Diphosphate + AMP (R05578, EC 6.1.1.17). Catalysed by glutamyl-tRNA synthetase: A1s21155_02135.
- (S)-4-Amino-5-oxopentanoate => 5-Aminolevulinate. 5-Aminolevulinate <=> (S)-4-Amino-5-oxopentanoate (R02272, EC 5.4.3.8). Catalysed by glutamate-1-semialdehyde 2,1-aminomutase: A1s21155_00320, A1s21155_06570.
- Malonyl-[acp] methyl ester => 3-Ketoglutaryl-[acp] methyl ester. Malonyl-[acp] methyl ester + Malonyl-[acyl-carrier protein] <=> 3-Ketoglutaryl-[acp] methyl ester + CO2 + Acyl-carrier protein (R10115, EC 2.3.1.179). Catalysed by 3-oxoacyl-[acyl-carrier-protein] synthase II: A1s21155_01980.
- 3-Ketoglutaryl-[acp] methyl ester => 3-Hydroxyglutaryl-[acp] methyl ester. 3-Ketoglutaryl-[acp] methyl ester + NADPH + H+ <=> 3-Hydroxyglutaryl-[acp] methyl ester + NADP+ (R10116, EC 1.1.1.100). Catalysed by 3-oxoacyl-[acyl-carrier protein] reductase: A1s21155_00955.
- Glutaryl-[acp] methyl ester => 3-Ketopimeloyl-[acp] methyl ester. Glutaryl-[acp] methyl ester + Malonyl-[acyl-carrier protein] <=> 3-Ketopimeloyl-[acp] methyl ester + CO2 + Acyl-carrier protein (R10119, EC 2.3.1.179). Catalysed by 3-oxoacyl-[acyl-carrier-protein] synthase II: A1s21155_01980.
- 3-Ketopimeloyl-[acp] methyl ester => 3-Hydroxypimeloyl-[acp] methyl ester. 3-Ketopimeloyl-[acp] methyl ester + NADPH + H+ <=> 3-Hydroxypimeloyl-[acp] methyl ester + NADP+ (R10120, EC 1.1.1.100). Catalysed by 3-oxoacyl-[acyl-carrier protein] reductase: A1s21155_00955.
- Thiamin monophosphate => Thiamin diphosphate. ATP + Thiamin monophosphate <=> ADP + Thiamin diphosphate (R00617, EC 2.7.4.16). Catalysed by thiamine-monophosphate kinase: A1s21155_04340.
- 2-Methoxy-6-all-trans-polyprenyl-1,4-benzoquinol => 5-Methoxy-2-methyl-3-(all-trans-polyprenyl)benzene-1,4-diol. S-Adenosyl-L-methionine + 2-Methoxy-6-all-trans-polyprenyl-1,4-benzoquinol <=> S-Adenosyl-L-homocysteine + 5-Methoxy-2-methyl-3-(all-trans-polyprenyl)benzene-1,4-diol (R09737, EC 2.1.1.201). Catalysed by demethylmenaquinone methyltransferase / 2-methoxy-6-polyprenyl-1,4-benzoquinol methylase: A1s21155_06005.
- Cob(II)yrinate a,c diamide => Adenosyl cobyrinate a,c diamide. 2 ATP + 2 Cob(II)yrinate a,c diamide + [Reduced NADPH---hemoprotein reductase] <=> 2 Triphosphate + 2 Adenosyl cobyrinate a,c diamide + [Oxidized NADPH---hemoprotein reductase] (R12184, EC 2.5.1.17). Catalysed by cob(I)alamin adenosyltransferase: A1s21155_01380.
- N1-(5-Phospho-alpha-D-ribosyl)-5,6-dimethylbenzimidazole => alpha-Ribazole. N1-(5-Phospho-alpha-D-ribosyl)-5,6-dimethylbenzimidazole + H2O <=> alpha-Ribazole + Orthophosphate (R04594, EC 3.1.3.73). Catalysed by ribonuclease H / adenosylcobalamin/alpha-ribazole phosphatase: A1s21155_01470.
- D-Fructose 6-phosphate => D-Mannose 6-phosphate. D-Mannose 6-phosphate <=> D-Fructose 6-phosphate (R00772, EC 5.3.1.8). Catalysed by mannose-6-phosphate isomerase: A1s21155_02400.
- D-Mannose 1-phosphate => GDP-mannose. GTP + D-Mannose 1-phosphate <=> Diphosphate + GDP-mannose (R00885, EC 2.7.7.13). Catalysed by mannose-1-phosphate guanylyltransferase: A1s21155_05060.
- 7,8-Dihydroneopterin => 6-(Hydroxymethyl)-7,8-dihydropterin. 7,8-Dihydroneopterin <=> Glycolaldehyde + 6-(Hydroxymethyl)-7,8-dihydropterin (R03504, EC 4.1.2.25). Catalysed by 7,8-dihydroneopterin aldolase/epimerase/oxygenase: A1s21155_06175.
- 6-(Hydroxymethyl)-7,8-dihydropterin => Dihydropteroate. 6-(Hydroxymethyl)-7,8-dihydropterin + 4-Aminobenzoate <=> Dihydropteroate + H2O (R03066, EC 2.5.1.15). Catalysed by dihydropteroate synthase: A1s21155_06180.
- 6-Hydroxymethyl-7,8-dihydropterin diphosphate => Dihydropteroate. 6-Hydroxymethyl-7,8-dihydropterin diphosphate + 4-Aminobenzoate <=> Diphosphate + Dihydropteroate (R03067, EC 2.5.1.15). Catalysed by dihydropteroate synthase: A1s21155_06180.
- Dihydropteroate => Dihydrofolate. ATP + Dihydropteroate + L-Glutamate <=> ADP + Orthophosphate + Dihydrofolate (R02237, EC 6.3.2.12, 6.3.2.17). Catalysed by dihydrofolate synthase / folylpolyglutamate synthase: A1s21155_04745.
- UDP-glucose => UDP-glucuronate. UDP-glucose + H2O + 2 NAD+ <=> UDP-glucuronate + 2 NADH + 2 H+ (R00286, EC 1.1.1.22). Catalysed by UDPglucose 6-dehydrogenase: A1s21155_05210.
- 2-Oxo-3-hydroxy-4-phosphobutanoate <=> O-Phospho-4-hydroxy-L-threonine. O-Phospho-4-hydroxy-L-threonine + 2-Oxoglutarate <=> 2-Oxo-3-hydroxy-4-phosphobutanoate + L-Glutamate (R05085, EC 2.6.1.52). Catalysed by phosphoserine aminotransferase: A1s21155_00490.
- Pyridoxine phosphate => Pyridoxal phosphate. Pyridoxine phosphate + Oxygen <=> Hydrogen peroxide + Pyridoxal phosphate (R00278, EC 1.4.3.5). Catalysed by pyridoxamine 5'-phosphate oxidase: A1s21155_00495.
- Adenylated molybdopterin => Molybdoenzyme molybdenum cofactor. Adenylated molybdopterin + Molybdate <=> Molybdoenzyme molybdenum cofactor + AMP + H2O (R09735, EC 2.10.1.1). Catalysed by molybdopterin molybdotransferase: A1s21155_00590.
- 3-Aminopropanal => beta-Alanine. 3-Aminopropanal + NAD+ + H2O <=> beta-Alanine + NADH + H+ (R00904, EC 1.2.1.3). Catalysed by aldehyde dehydrogenase (NAD+): A1s21155_05265.
- D-Ribose 5-phosphate + D-Glyceraldehyde 3-phosphate + L-Glutamine => Pyridoxal phosphate. D-Ribose 5-phosphate + D-Glyceraldehyde 3-phosphate + L-Glutamine <=> Pyridoxal phosphate + L-Glutamate + 3 H2O + Orthophosphate (R10089, EC 4.3.3.6). Catalysed by pyridoxal 5'-phosphate synthase pdxS subunit: A1s21155_03720; pyridoxal 5'-phosphate synthase pdxT subunit: A1s21155_03715.
- Chorismate => 4-Amino-4-deoxychorismate. Chorismate + L-Glutamine <=> 4-Amino-4-deoxychorismate + L-Glutamate (R01716, EC 2.6.1.85). Catalysed by para-aminobenzoate synthetase component II: A1s21155_06775; para-aminobenzoate synthetase component I: A1s21155_03770.
- Heme => Heme O. Heme + H2O + trans,trans-Farnesyl diphosphate <=> Heme O + Diphosphate (R07411, EC 2.5.1.141). Catalysed by heme o synthase: A1s21155_06225.
- Heme O => Heme A. Heme O + H2O + 2 Acceptor <=> Heme A + 2 Reduced acceptor (R07412, EC 1.17.99.9). Catalysed by heme a synthase: A1s21155_03090.
- GTP => 7,8-Dihydroneopterin 3'-triphosphate. GTP + H2O <=> 7,8-Dihydroneopterin 3'-triphosphate + Formate (R00424, EC 3.5.4.16). Catalysed by GTP cyclohydrolase IA: A1s21155_06185.
- NAD+ => NADP+. ATP + NAD+ <=> ADP + NADP+ (R00104, EC 2.7.1.23). Catalysed by NAD+ kinase: A1s21155_03260.
- Tetrahydrofolate <=> THF-L-glutamate. ATP + Tetrahydrofolate + L-Glutamate <=> ADP + Orthophosphate + THF-L-glutamate (R00942, EC 6.3.2.17). Catalysed by dihydrofolate synthase / folylpolyglutamate synthase: A1s21155_04745.
- Enzyme N6-(dihydrolipoyl)lysine <=> Enzyme N6-(lipoyl)lysine. Enzyme N6-(dihydrolipoyl)lysine + NAD+ <=> Enzyme N6-(lipoyl)lysine + NADH + H+ (R07618, EC 1.8.1.4). Catalysed by dihydrolipoyl dehydrogenase: A1s21155_03990.
- L-Methionine => S-Adenosyl-L-methionine. Orthophosphate + Diphosphate + S-Adenosyl-L-methionine <=> ATP + L-Methionine + H2O (R00177, EC 2.5.1.6). Catalysed by S-adenosylmethionine synthetase: A1s21155_03535.
- Cob(I)alamin => Cobamide coenzyme. ATP + Cob(I)alamin <=> Triphosphate + Cobamide coenzyme (R01492, EC 2.5.1.17). Catalysed by cob(I)alamin adenosyltransferase: A1s21155_01380.
- L-Cysteine => [Enzyme]-S-sulfanylcysteine. [Enzyme]-cysteine + L-Cysteine <=> [Enzyme]-S-sulfanylcysteine + L-Alanine (R07460, EC 2.8.1.7). Catalysed by cysteine desulfurase: A1s21155_02025, A1s21155_03930.
- THF-polyglutamate <=> THF-polyglutamate. ATP + THF-polyglutamate(n) + L-Glutamate <=> ADP + Orthophosphate + THF-polyglutamate(n+1) (R04241, EC 6.3.2.17). Catalysed by dihydrofolate synthase / folylpolyglutamate synthase: A1s21155_04745.

[Other genes on the map]
- A1s21155_06170: 2-amino-4-hydroxy-6-hydroxymethyldihydropteridine diphosphokinase [K00950; EC 2.7.6.3]

[Modules complete in this genome]
- Adenine ribonucleotide biosynthesis, IMP => ADP,ATP (M00049)
- Pyrimidine ribonucleotide biosynthesis, UMP => UDP/UTP,CDP/CTP (M00052)
- NAD biosynthesis, aspartate => quinolinate => NAD (M00115)
- Coenzyme A biosynthesis, pantothenate => CoA (M00120)
- Lipoic acid biosynthesis, plants and bacteria, octanoyl-ACP => dihydrolipoyl-E2/H (M00881)
- Pyridoxal phosphate biosynthesis, R5P + glyceraldehyde-3P + glutamine => pyridoxal-P (M00916)
